Lactobacillus plantarum strain NAB1 (Tjmoutinho/Lactobacillus): Purine metabolism
Organism: Lactiplantibacillus plantarum
46 reactions and 42 genes.
The model file names no subsystems; reactions are grouped by the subsystem or pathway that their identifiers have in BiGG, VMH, KEGG or MetaCyc, so a group may be only a fragment of its pathway.

1. ATP phosphohydrolase (protein-secreting) (rxn00062_c), EC 3.6.1.15, 3.6.1.3, 3.6.1.5
   H2O + ATP -> ADP + Phosphate + H+  (cytosol)
   Genes: 1590_._226_._peg_._1698 or 1590_._226_._peg_._3585

2. ATP:adenylylsulfate 3'-phosphotransferase (rxn00361_c), EC 2.7.1.25
   ATP + APS <-> ADP + 3-phosphoadenylylsulfate + H+  (cytosol)
   Genes: 1590_._226_._peg_._879

3. guanosine-3',5'-bis(diphosphate) 3'-diphosphohydrolase (rxn00242_c), EC 3.1.7.2
   H2O + Guanosine 3',5'-bis(diphosphate) -> PPi + GDP  (cytosol)
   Genes: 1590_._226_._peg_._2146 or 1590_._226_._peg_._2147

4. ATP:AMP phosphotransferase (rxn00097_c), EC 2.7.4.3
   ATP + AMP + H+ <-> 2 ADP  (cytosol)
   Genes: 1590_._226_._peg_._2576

5. 2'-Deoxyguanosine 5'-triphosphate:oxydized-thioredoxin 2'-oxidoreductase (rxn05234_c), EC 1.17.4.2
   GTP + trdrd -> H2O + dGTP + trdox  (cytosol)
   Genes: 1590_._226_._peg_._3539

6. ATP:dGDP phosphotransferase (rxn01353_c), EC 2.7.4.6
   ATP + dGDP <-> ADP + dGTP  (cytosol)
   Genes: 1590_._226_._peg_._2445

7. ATP:deoxyguanosine 5'-phosphotransferase (rxn01444_c), EC 2.7.1.113
   ATP + Deoxyguanosine <-> ADP + H+ + dGMP  (cytosol)
   Genes: ((1590_._226_._peg_._2609 or 1590_._226_._peg_._843) and (1590_._226_._peg_._2609 or 1590_._226_._peg_._843)) or (1590_._226_._peg_._2609 or 1590_._226_._peg_._843)

8. ATP:(d)GMP phosphotransferase (rxn01509_c), EC 2.7.4.12, 2.7.4.8
   ATP + H+ + dGMP <-> ADP + dGDP  (cytosol)
   Genes: 1590_._226_._peg_._1547 or 1590_._226_._peg_._1547

9. Adenosine ribohydrolase (rxn00927_c), EC 3.2.2.1, 3.2.2.7, 3.2.2.8
   H2O + Adenosine <-> D-Ribose + Adenine  (cytosol)
   Genes: 1590_._226_._peg_._207 or 1590_._226_._peg_._985

10. Xanthosine ribohydrolase (rxn01545_c), EC 3.2.2.1, 3.2.2.8
   H2O + Xanthosine <-> D-Ribose + XAN  (cytosol)
   Genes: 1590_._226_._peg_._207

11. Inosine ribohydrolase (rxn01299_c), EC 3.2.2.1, 3.2.2.2, 3.2.2.8
   H2O + Inosine <-> D-Ribose + HYXN  (cytosol)
   Genes: 1590_._226_._peg_._207

12. Guanosine ribohydrolase (rxn01226_c), EC 3.2.2.1, 3.2.2.8
   H2O + Guanosine <-> D-Ribose + Guanine  (cytosol)
   Genes: 1590_._226_._peg_._207

13. GMP:diphosphate 5-phospho-alpha-D-ribosyltransferase (rxn00915_c), EC 2.4.2.22, 2.4.2.7, 2.4.2.8
   PRPP + Guanine -> PPi + H+ + GMP  (cytosol)
   Genes: 1590_._226_._peg_._523

14. inosine-5'-phosphate:NADP+ oxidoreductase (aminating) (rxn00837_c), EC 1.6.6.8, 1.7.1.7
   NADPH + 2 H+ + GMP -> NADP + NH3 + IMP  (cytosol)
   Genes: 1590_._226_._peg_._2766

15. IMP:L-aspartate ligase (GDP-forming) (rxn00838_c), EC 6.3.4.4
   GTP + L-Aspartate + IMP -> Phosphate + GDP + 2 H+ + Adenylosuccinate  (cytosol)
   Genes: 1590_._226_._peg_._2767

16. N6-(1,2-dicarboxyethyl)AMP AMP-lyase (fumarate-forming) (rxn00800_c), EC 4.3.2.2
   Adenylosuccinate <-> AMP + Fumarate  (cytosol)
   Genes: 1590_._226_._peg_._2768 or 1590_._226_._peg_._2768

17. 1-(5'-Phosphoribosyl)-5-amino-4-(N-succinocarboxamide)-imidazole AMP-lyase (rxn03136_c), EC 4.3.2.2
   SAICAR <-> H+ + Fumarate + AICAR  (cytosol)
   Genes: 1590_._226_._peg_._2768 or 1590_._226_._peg_._2768

18. 10-Formyltetrahydrofolate:5'-phosphoribosyl-5-amino-4-imidazolecarboxamide formyltransferase (rxn03137_c), EC 2.1.2.3
   10-Formyltetrahydrofolate + AICAR <-> Tetrahydrofolate + FAICAR  (cytosol)
   Genes: 1590_._226_._peg_._317 and 1590_._226_._peg_._317

19. 10-Formyltetrahydrofolate:5'-phosphoribosylglycinamide formyltransferase (rxn03004_c), EC 2.1.2.2
   10-Formyltetrahydrofolate + GAR <-> H+ + Tetrahydrofolate + N-Formyl-GAR  (cytosol)
   Genes: 1590_._226_._peg_._318 or 1590_._226_._peg_._318

20. 5'-Phosphoribosylformylglycinamide:L-glutamine amido-ligase (ADP-forming) (rxn03084_c), EC 6.3.5.3
   H2O + ATP + L-Glutamine + N-Formyl-GAR -> ADP + Phosphate + L-Glutamate + H+ + 5'-Phosphoribosylformylglycinamidine  (cytosol)
   Genes: 1590_._226_._peg_._321 and 1590_._226_._peg_._322 and 1590_._226_._peg_._323

21. 2-(Formamido)-N1-(5-phosphoribosyl)acetamidine cyclo-ligase (ADP-forming) (rxn02937_c), EC 6.3.3.1
   ATP + 5'-Phosphoribosylformylglycinamidine <-> ADP + Phosphate + H+ + AIR  (cytosol)
   Genes: 1590_._226_._peg_._319 or 1590_._226_._peg_._319

22. IMP 1,2-hydrolase (decyclizing) (rxn00832_c), EC 2.1.2.3, 3.5.4.10
   H2O + IMP <-> FAICAR  (cytosol)
   Genes: 1590_._226_._peg_._317 and 1590_._226_._peg_._317

23. IMP:NAD+ oxidoreductase (rxn00834_c), EC 1.1.1.205
   H2O + NAD + IMP <-> NADH + H+ + XMP  (cytosol)
   Genes: 1590_._226_._peg_._3179

24. ATP:GMP phosphotransferase (rxn00239_c), EC 2.7.4.8
   ATP + H+ + GMP <-> ADP + GDP  (cytosol)
   Genes: 1590_._226_._peg_._1547 or 1590_._226_._peg_._1547

25. IMP:diphosphate phospho-D-ribosyltransferase (rxn00836_c), EC 2.4.2.8
   PRPP + HYXN -> PPi + H+ + IMP  (cytosol)
   Genes: 1590_._226_._peg_._523

26. XMP:pyrophosphate phosphoribosyltransferase (rxn01544_c), EC 2.4.2.22, 2.4.2.8
   PRPP + XAN -> PPi + H+ + XMP  (cytosol)
   Genes: 1590_._226_._peg_._523 or 1590_._226_._peg_._90

27. Adenine aminohydrolase (rxn00926_c), EC 3.5.4.2
   H2O + H+ + Adenine -> NH3 + HYXN  (cytosol)
   Genes: 1590_._226_._peg_._3198 or 1590_._226_._peg_._3199

28. AMP:diphosphate phospho-D-ribosyltransferase (rxn00139_c), EC 2.4.2.7, 2.4.2.8
   PRPP + Adenine -> PPi + AMP + H+  (cytosol)
   Genes: 1590_._226_._peg_._2221 or 1590_._226_._peg_._632

29. 5-phosphoribosylamine:diphosphate phospho-alpha-D-ribosyltransferase (glutamate-amidating) (rxn00790_c), EC 2.4.2.14
   H2O + L-Glutamine + PRPP -> PPi + L-Glutamate + H+ + 5-Phosphoribosylamine  (cytosol)
   Genes: 1590_._226_._peg_._320 or 1590_._226_._peg_._1590

30. 5-Phospho-D-ribosylamine:glycine ligase (ADP-forming) (rxn02895_c), EC 6.3.4.13
   ATP + Glycine + 5-Phosphoribosylamine -> ADP + Phosphate + H+ + GAR  (cytosol)
   Genes: 1590_._226_._peg_._316

31. ATP:GDP phosphotransferase (rxn00237_c), EC 2.7.4.6
   ATP + GDP <-> ADP + GTP  (cytosol)
   Genes: 1590_._226_._peg_._2445

32. 1-(5-Phosphoribosyl)-5-amino-4-carboxyimidazole:L-aspartate ligase (ADP-forming) (rxn03147_c), EC 6.3.2.6
   ATP + L-Aspartate + 5'-Phosphoribosyl-4-carboxy-5-aminoimidazole -> ADP + Phosphate + H+ + SAICAR  (cytosol)
   Genes: 1590_._226_._peg_._324 or 1590_._226_._peg_._319

33. ATP:IDP phosphotransferase (rxn00515_c), EC 2.7.4.6
   ATP + IDP <-> ADP + ITP  (cytosol)
   Genes: 1590_._226_._peg_._2445

34. ADPribose ribophosphohydrolase (rxn00775_c), EC 3.6.1.-, 3.6.1.13, 3.6.1.21
   H2O + ADPribose -> AMP + 2 H+ + ribose-5-phosphate  (cytosol)
   Genes: 1590_._226_._peg_._1315

35. ATP:deoxyadenosine 5'-phosphotransferase (rxn01508_c), EC 2.7.1.76
   ATP + Deoxyadenosine <-> ADP + H+ + dAMP  (cytosol)
   Genes: (1590_._226_._peg_._2609 or 1590_._226_._peg_._843) and (1590_._226_._peg_._2609 or 1590_._226_._peg_._843)

36. ATP:dAMP phosphotransferase (rxn01127_c), EC 2.7.4.11, 2.7.4.3
   ATP + H+ + dAMP <-> ADP + dADP  (cytosol)
   Genes: 1590_._226_._peg_._2576

37. ATP:dADP phosphotransferase (rxn00839_c), EC 2.7.4.6
   ATP + dADP <-> ADP + dATP  (cytosol)
   Genes: 1590_._226_._peg_._2445

38. 2'-Deoxyadenosine 5'-diphosphate:oxidized-thioredoxin 2'-oxidoreductase (rxn05231_c), EC 1.17.4.1
   ADP + trdrd -> H2O + dADP + trdox  (cytosol)
   Genes: 1590_._226_._peg_._1899 and 1590_._226_._peg_._1900 and 1590_._226_._peg_._279

39. ATP:GTP 3'-diphosphotransferase (rxn00303_c), EC 2.7.6.5
   ATP + GTP <-> AMP + 2 H+ + Guanosine 5'-triphosphate,3'-diphosphate  (cytosol)
   Genes: (1590_._226_._peg_._2146 or 1590_._226_._peg_._2147) or (1590_._226_._peg_._1278 or 1590_._226_._peg_._2489)

40. 2',3'-Cyclic AMP 3'-nucleotidohydrolase (rxn02521_c), EC 3.1.4.16
   H2O + 2',3'-Cyclic AMP -> H+ + 3'-AMP  (cytosol)
   Genes: 1590_._226_._peg_._3240

41. 2',3'-Cyclic GMP 3'-nucleotidohydrolase (rxn03483_c), EC 3.1.4.16
   H2O + 2',3'-Cyclic GMP -> H+ + Gp  (cytosol)
   Genes: 1590_._226_._peg_._3240

42. ATP:adenosine 5'-phosphotransferase (rxn00134_c), EC 2.7.1.20, 2.7.1.74
   ATP + Adenosine <-> ADP + AMP + H+  (cytosol)
   Genes: 1590_._226_._peg_._1454

43. 2'-Deoxyguanosine 5'-diphosphate:oxidized-thioredoxin 2'-oxidoreductase (rxn05233_c), EC 1.17.4.1
   GDP + trdrd -> H2O + dGDP + trdox  (cytosol)
   Genes: 1590_._226_._peg_._1899 and 1590_._226_._peg_._1900 and 1590_._226_._peg_._279

44. 5-Hydroxyisourate amidohydrolase (rxn04453_c), EC 3.5.2.17
   H2O + 5-Hydroxyisourate -> H+ + 5-Hydroxy-2-oxo-4-ureido-2,5-dihydro-1H-imidazole-5-carboxylate  (cytosol)
   Genes: 1590_._226_._peg_._303

45. rxn04457 (rxn04457_c)
   5-Hydroxy-2-oxo-4-ureido-2,5-dihydro-1H-imidazole-5-carboxylate -> CO2 + (R)-Allantoin  (cytosol)

46. 2'-Deoxyadenosine 5'-triphosphate:oxydized-thioredoxin 2'-oxidoreductase (rxn05232_c), EC 1.17.4.2
   ATP + trdrd -> H2O + dATP + trdox  (cytosol)
   Genes: 1590_._226_._peg_._3539